One subsystem of AGORA2 Actinomyces massiliensis 4401292, a genome-scale metabolic model of Actinomyces massiliensis 4401292, version 2.01: 4 reactions and 9 genes.

- Acetoacetate + ATP + CoA => Acetoacetyl-CoA + AMP + Diphosphate in the cytosol. Acetoacetyl Coenzyme A:Acetate Coa-Transferase (EC 6.2.1.16), encoded by (W5W_RS0107925 or W5W_RS0107280 or W5W_RS0107920 or W5W_RS0107275 or W5W_RS0107270) and unknown gene.
- 2-Oxobutanoate + CoA => Formate + Propanoyl-CoA in the cytosol. 2-Oxobutanoate formate lyase (EC 2.3.1.54), encoded by W5W_RS0109185 or W5W_RS0109180.
- phosphate + Propanoyl-CoA => CoA + Propanoyl phosphate in the cytosol. Phosphate acetyltransferase (EC 2.3.1.8), encoded by W5W_RS0106355.
- ADP + Propanoyl phosphate <=> ATP + Propionate in the cytosol. Propionate kinase (EC 2.7.2.1), encoded by W5W_RS0106350.

Subsystem: Propanoate metabolism